A KEGG organism pathway
Organism: Methanobacterium sp. MZ-A1 (Prokaryotes > Archaea > Methanobacteriota > Methanobacterium)
Projected from a reference pathway through KEGG orthologs, so not all of it need apply to this organism.

[Reactions]
  Acrylamide => Acrylic acid. Acrylic acid + Ammonia <=> Acrylamide + H2O (R05551, EC 3.5.1.4). Catalysed by amidase: BK008_09595.
  2-Phenylacetamide => Phenylacetic acid. 2-Phenylacetamide + H2O <=> Phenylacetic acid + Ammonia (R02540, EC 3.5.1.4). Catalysed by amidase: BK008_09595.

This pathway is Styrene degradation - Methanobacterium sp. MZ-A1.
KEGG pathway metn00643
Class: Metabolism > Xenobiotics biodegradation and metabolism
